filtered-Reactions.tbl (DriesClose/Validation-PaRMMoSaHN): ethanol degradation I
Organism: an organism or community that the file does not name
17 reactions and 5 genes.

reaction | equation | compartment | EC | gene rule | PMID
Ethanol:NAD+ oxidoreductase | NAD + Ethanol ⇌ H+ + NADH + Acetaldehyde | cytosol | 1.1.1.1 | KDHFCO_12640 | -
Glycerol:NAD+ oxidoreductase | NAD + Glycerol ⇌ H+ + NADH + D-Glyceraldehyde | cytosol | 1.1.1.1 | KDHFCO_01455 or KDHFCO_01865 or KDHFCO_06540 or KDHFCO_10675 or KDHFCO_12640 | -
Retinol:NAD+ oxidoreductase | NAD + Retinol ⇌ H+ + NADH + Retinal | cytosol | 1.1.1.1 | KDHFCO_12640 | -
Propane-1,3-diol:NAD+ 1-oxidoreductase | H+ + NADH + Propanal ⇌ NAD + Optal | cytosol | 1.1.1.1 | KDHFCO_12640 | -
Phenylethylalcohol:NAD+ oxidoreductase | NAD + 2-phenylethanol ⇌ H+ + NADH + alpha-Tolualdehyde | cytosol | 1.1.1.1 | KDHFCO_12640 | -
4-Hydroxyphenylethanol:NAD+ oxidoreductase | NAD + Tyrosol ⇌ H+ + NADH + 4-Hydroxyphenylacetaldehyde | cytosol | 1.1.1.1 | KDHFCO_12640 | -
rxn03282 | NAD + 5beta-Cholestane-3alpha,7alpha,26-triol ⇌ H+ + NADH + 3alpha,7alpha-Dihydroxy-5beta-cholestan-26-al | cytosol | 1.1.1.1 | KDHFCO_12640 | -
3,4-Dihydroxyphenylethyleneglycol:NAD+ oxidoreductase | NAD + 3,4-Dihydroxyphenylethyleneglycol ⇌ H+ + NADH + 3,4-Dihydroxymandelaldehyde | cytosol | 1.1.1.1 | KDHFCO_12640 | -
3-Methylbutanol:NAD(P) oxidoreductase | NAD + Isoamyl alcohol ⇌ H+ + NADH + 3-Methylbutanal | cytosol | 1.1.1.1 | KDHFCO_12640 | -
1-hydroxymethylnaphthalene:NAD+ oxidoreductase | NAD + 1-Naphthalenemethanol ⇌ H+ + NADH + 1-Naphthaldehyde | cytosol | 1.1.1.1 | KDHFCO_12640 | -
(2-naphthyl)methanol:NAD+ oxidoreductase | NAD + (2-Naphthyl)methanol ⇌ H+ + NADH + 2-Naphthaldehyde | cytosol | 1.1.1.1 | KDHFCO_12640 | -
Trichloroethanol:NAD+ oxidoreductase | H+ + NADH + Chloral hydrate → H2O + NAD + Trichloroethanol | cytosol | 1.1.1.1 | KDHFCO_12640 | -
alcophosphamide:NAD+ oxidoreductase | H+ + NADH + Aldophosphamide ⇌ NAD + Alcophosphamide | cytosol | 1.1.1.1 | KDHFCO_12640 | -
2-phenyl-1,3-propanediol monocarbamate:NAD+ oxidoreductase | NAD + 2-Phenyl-1,3-propanediol monocarbamate ⇌ H+ + NADH + 3-Carbamoyl-2-phenylpropionaldehyde | cytosol | 1.1.1.1 | KDHFCO_12640 | -
4-hydroxy-5-phenyltetrahydro-1,3-oxazin-2-one:NAD+ oxidoreductase | NAD + 4-Hydroxy-5-phenyltetrahydro-1,3-oxazin-2-one ⇌ H+ + NADH + 5-Phenyl-1,3-oxazinane-2,4-dione | cytosol | 1.1.1.1 | KDHFCO_12640 | -
trans-3-Chloro-2-propene-1-ol:NAD+ oxidoreductase | NAD + trans-3-Chloro-2-propene-1-ol ⇌ H+ + NADH + 3-Chloroallyl aldehyde | cytosol | 1.1.1.1 | KDHFCO_12640 | -
cis-3-Chloro-2-propene-1-ol:NAD+ oxidoreductase | NAD + cis-3-Chloro-2-propene-1-ol ⇌ H+ + NADH + cis-3-Chloroallyl aldehyde | cytosol | 1.1.1.1 | KDHFCO_12640 | -